modelSCE_Glucoseoxidase (edkerk/pcSecYeastSpecies): Reactions with no subsystem (part 92 of 128)
Organism: Saccharomyces cerevisiae S288C
21269 reactions and 874 genes.

- 1006 H2O + 503 ATP + 503 GTP + 27 Ala-tRNA(Ala) + 7 Arg-tRNA(Arg) + 10 Asn-tRNA(Asn) + 19 Asp-tRNA(Asp) + 3 Cys-tRNA(Cys) + 5 Gln-tRNA(Gln) + 17 Glu-tRNA(Glu) + 19 Gly-tRNA(Gly) + 5 His-tRNA(His) + 19 Ile-tRNA(Ile) + 16 Leu-tRNA(Leu) + 25 Lys-tRNA(Lys) + 3 Met-tRNA(Met) + 14 Phe-tRNA(Phe) + 14 Pro-tRNA(Pro) + 8 Ser-tRNA(Ser) + 10 Thr-tRNA(Thr) + 5 Trp-tRNA(Trp) + 9 Tyr-tRNA(Tyr) + 16 Val-tRNA(Val) → 1006 H+ + 1006 phosphate + 503 ADP + 503 GDP + 27 tRNA(Ala) + 7 tRNA(Arg) + 10 tRNA(Asn) + 19 tRNA(Asp) + 3 tRNA(Cys) + 5 tRNA(Gln) + 17 tRNA(Glu) + 19 tRNA(Gly) + 5 tRNA(His) + 19 tRNA(Ile) + 16 tRNA(Leu) + 25 tRNA(Lys) + 3 tRNA(Met) + 14 tRNA(Phe) + 14 tRNA(Pro) + 8 tRNA(Ser) + 10 tRNA(Thr) + 5 tRNA(Trp) + 9 tRNA(Tyr) + 16 tRNA(Val) + YER062C_peptide in the cytoplasm. r_YER062C_peptide_translation, no gene assigned.
- 2234 H2O + 1117 ATP + 1117 GTP + 57 Ala-tRNA(Ala) + 26 Arg-tRNA(Arg) + 19 Asn-tRNA(Asn) + 38 Asp-tRNA(Asp) + 6 Cys-tRNA(Cys) + 25 Gln-tRNA(Gln) + 38 Glu-tRNA(Glu) + 36 Gly-tRNA(Gly) + 17 His-tRNA(His) + 31 Ile-tRNA(Ile) + 40 Leu-tRNA(Leu) + 40 Lys-tRNA(Lys) + 18 Met-tRNA(Met) + 24 Phe-tRNA(Phe) + 22 Pro-tRNA(Pro) + 34 Ser-tRNA(Ser) + 30 Thr-tRNA(Thr) + 11 Trp-tRNA(Trp) + 15 Tyr-tRNA(Tyr) + 31 Val-tRNA(Val) → 2234 H+ + 2234 phosphate + 1117 ADP + 1117 GDP + 57 tRNA(Ala) + 26 tRNA(Arg) + 19 tRNA(Asn) + 38 tRNA(Asp) + 6 tRNA(Cys) + 25 tRNA(Gln) + 38 tRNA(Glu) + 36 tRNA(Gly) + 17 tRNA(His) + 31 tRNA(Ile) + 40 tRNA(Leu) + 40 tRNA(Lys) + 18 tRNA(Met) + 24 tRNA(Phe) + 22 tRNA(Pro) + 34 tRNA(Ser) + 30 tRNA(Thr) + 11 tRNA(Trp) + 15 tRNA(Tyr) + 31 tRNA(Val) + YER065C_peptide in the cytoplasm. r_YER065C_peptide_translation, no gene assigned.
- 3458 H2O + 1729 ATP + 1729 GTP + 67 Ala-tRNA(Ala) + 36 Arg-tRNA(Arg) + 48 Asn-tRNA(Asn) + 45 Asp-tRNA(Asp) + 8 Cys-tRNA(Cys) + 28 Gln-tRNA(Gln) + 48 Glu-tRNA(Glu) + 62 Gly-tRNA(Gly) + 15 His-tRNA(His) + 64 Ile-tRNA(Ile) + 79 Leu-tRNA(Leu) + 62 Lys-tRNA(Lys) + 10 Met-tRNA(Met) + 30 Phe-tRNA(Phe) + 34 Pro-tRNA(Pro) + 76 Ser-tRNA(Ser) + 42 Thr-tRNA(Thr) + 8 Trp-tRNA(Trp) + 33 Tyr-tRNA(Tyr) + 69 Val-tRNA(Val) → 3458 H+ + 3458 phosphate + 1729 ADP + 1729 GDP + 67 tRNA(Ala) + 36 tRNA(Arg) + 48 tRNA(Asn) + 45 tRNA(Asp) + 8 tRNA(Cys) + 28 tRNA(Gln) + 48 tRNA(Glu) + 62 tRNA(Gly) + 15 tRNA(His) + 64 tRNA(Ile) + 79 tRNA(Leu) + 62 tRNA(Lys) + 10 tRNA(Met) + 30 tRNA(Phe) + 34 tRNA(Pro) + 76 tRNA(Ser) + 42 tRNA(Thr) + 8 tRNA(Trp) + 33 tRNA(Tyr) + 69 tRNA(Val) + YER069W_peptide in the cytoplasm. r_YER069W_peptide_translation, no gene assigned.
- 3558 H2O + 1779 ATP + 1779 GTP + 77 Ala-tRNA(Ala) + 42 Arg-tRNA(Arg) + 43 Asn-tRNA(Asn) + 50 Asp-tRNA(Asp) + 14 Cys-tRNA(Cys) + 32 Gln-tRNA(Gln) + 58 Glu-tRNA(Glu) + 50 Gly-tRNA(Gly) + 17 His-tRNA(His) + 59 Ile-tRNA(Ile) + 69 Leu-tRNA(Leu) + 53 Lys-tRNA(Lys) + 28 Met-tRNA(Met) + 31 Phe-tRNA(Phe) + 43 Pro-tRNA(Pro) + 64 Ser-tRNA(Ser) + 58 Thr-tRNA(Thr) + 10 Trp-tRNA(Trp) + 43 Tyr-tRNA(Tyr) + 48 Val-tRNA(Val) → 3558 H+ + 3558 phosphate + 1779 ADP + 1779 GDP + 77 tRNA(Ala) + 42 tRNA(Arg) + 43 tRNA(Asn) + 50 tRNA(Asp) + 14 tRNA(Cys) + 32 tRNA(Gln) + 58 tRNA(Glu) + 50 tRNA(Gly) + 17 tRNA(His) + 59 tRNA(Ile) + 69 tRNA(Leu) + 53 tRNA(Lys) + 28 tRNA(Met) + 31 tRNA(Phe) + 43 tRNA(Pro) + 64 tRNA(Ser) + 58 tRNA(Thr) + 10 tRNA(Trp) + 43 tRNA(Tyr) + 48 tRNA(Val) + YER070W_peptide in the cytoplasm. r_YER070W_peptide_translation, no gene assigned.
- 2086 H2O + 1043 ATP + 1043 GTP + 50 Ala-tRNA(Ala) + 20 Arg-tRNA(Arg) + 23 Asn-tRNA(Asn) + 28 Asp-tRNA(Asp) + 6 Cys-tRNA(Cys) + 16 Gln-tRNA(Gln) + 30 Glu-tRNA(Glu) + 42 Gly-tRNA(Gly) + 8 His-tRNA(His) + 33 Ile-tRNA(Ile) + 35 Leu-tRNA(Leu) + 41 Lys-tRNA(Lys) + 9 Met-tRNA(Met) + 24 Phe-tRNA(Phe) + 22 Pro-tRNA(Pro) + 32 Ser-tRNA(Ser) + 33 Thr-tRNA(Thr) + 6 Trp-tRNA(Trp) + 15 Tyr-tRNA(Tyr) + 48 Val-tRNA(Val) → 2086 H+ + 2086 phosphate + 1043 ADP + 1043 GDP + 50 tRNA(Ala) + 20 tRNA(Arg) + 23 tRNA(Asn) + 28 tRNA(Asp) + 6 tRNA(Cys) + 16 tRNA(Gln) + 30 tRNA(Glu) + 42 tRNA(Gly) + 8 tRNA(His) + 33 tRNA(Ile) + 35 tRNA(Leu) + 41 tRNA(Lys) + 9 tRNA(Met) + 24 tRNA(Phe) + 22 tRNA(Pro) + 32 tRNA(Ser) + 33 tRNA(Thr) + 6 tRNA(Trp) + 15 tRNA(Tyr) + 48 tRNA(Val) + YER073W_peptide in the cytoplasm. r_YER073W_peptide_translation, no gene assigned.
- 1882 H2O + 941 ATP + 941 GTP + 36 Ala-tRNA(Ala) + 13 Arg-tRNA(Arg) + 31 Asn-tRNA(Asn) + 20 Asp-tRNA(Asp) + 5 Cys-tRNA(Cys) + 22 Gln-tRNA(Gln) + 29 Glu-tRNA(Glu) + 29 Gly-tRNA(Gly) + 11 His-tRNA(His) + 41 Ile-tRNA(Ile) + 43 Leu-tRNA(Leu) + 23 Lys-tRNA(Lys) + 11 Met-tRNA(Met) + 13 Phe-tRNA(Phe) + 17 Pro-tRNA(Pro) + 44 Ser-tRNA(Ser) + 29 Thr-tRNA(Thr) + 3 Trp-tRNA(Trp) + 14 Tyr-tRNA(Tyr) + 36 Val-tRNA(Val) → 1882 H+ + 1882 phosphate + 941 ADP + 941 GDP + 36 tRNA(Ala) + 13 tRNA(Arg) + 31 tRNA(Asn) + 20 tRNA(Asp) + 5 tRNA(Cys) + 22 tRNA(Gln) + 29 tRNA(Glu) + 29 tRNA(Gly) + 11 tRNA(His) + 41 tRNA(Ile) + 43 tRNA(Leu) + 23 tRNA(Lys) + 11 tRNA(Met) + 13 tRNA(Phe) + 17 tRNA(Pro) + 44 tRNA(Ser) + 29 tRNA(Thr) + 3 tRNA(Trp) + 14 tRNA(Tyr) + 36 tRNA(Val) + YER081W_peptide in the cytoplasm. r_YER081W_peptide_translation, no gene assigned.
- 2310 H2O + 1155 ATP + 1155 GTP + 41 Ala-tRNA(Ala) + 32 Arg-tRNA(Arg) + 26 Asn-tRNA(Asn) + 27 Asp-tRNA(Asp) + 5 Cys-tRNA(Cys) + 23 Gln-tRNA(Gln) + 34 Glu-tRNA(Glu) + 41 Gly-tRNA(Gly) + 18 His-tRNA(His) + 34 Ile-tRNA(Ile) + 55 Leu-tRNA(Leu) + 34 Lys-tRNA(Lys) + 11 Met-tRNA(Met) + 23 Phe-tRNA(Phe) + 27 Pro-tRNA(Pro) + 40 Ser-tRNA(Ser) + 30 Thr-tRNA(Thr) + Trp-tRNA(Trp) + 20 Tyr-tRNA(Tyr) + 55 Val-tRNA(Val) → 2310 H+ + 2310 phosphate + 1155 ADP + 1155 GDP + 41 tRNA(Ala) + 32 tRNA(Arg) + 26 tRNA(Asn) + 27 tRNA(Asp) + 5 tRNA(Cys) + 23 tRNA(Gln) + 34 tRNA(Glu) + 41 tRNA(Gly) + 18 tRNA(His) + 34 tRNA(Ile) + 55 tRNA(Leu) + 34 tRNA(Lys) + 11 tRNA(Met) + 23 tRNA(Phe) + 27 tRNA(Pro) + 40 tRNA(Ser) + 30 tRNA(Thr) + tRNA(Trp) + 20 tRNA(Tyr) + 55 tRNA(Val) + YER086W_peptide in the cytoplasm. r_YER086W_peptide_translation, no gene assigned.
- 2310 H2O + 1155 ATP + 1155 GTP + 24 Ala-tRNA(Ala) + 28 Arg-tRNA(Arg) + 35 Asn-tRNA(Asn) + 41 Asp-tRNA(Asp) + 15 Cys-tRNA(Cys) + 22 Gln-tRNA(Gln) + 37 Glu-tRNA(Glu) + 36 Gly-tRNA(Gly) + 13 His-tRNA(His) + 38 Ile-tRNA(Ile) + 56 Leu-tRNA(Leu) + 50 Lys-tRNA(Lys) + 17 Met-tRNA(Met) + 23 Phe-tRNA(Phe) + 20 Pro-tRNA(Pro) + 45 Ser-tRNA(Ser) + 22 Thr-tRNA(Thr) + 10 Trp-tRNA(Trp) + 18 Tyr-tRNA(Tyr) + 27 Val-tRNA(Val) → 2310 H+ + 2310 phosphate + 1155 ADP + 1155 GDP + 24 tRNA(Ala) + 28 tRNA(Arg) + 35 tRNA(Asn) + 41 tRNA(Asp) + 15 tRNA(Cys) + 22 tRNA(Gln) + 37 tRNA(Glu) + 36 tRNA(Gly) + 13 tRNA(His) + 38 tRNA(Ile) + 56 tRNA(Leu) + 50 tRNA(Lys) + 17 tRNA(Met) + 23 tRNA(Phe) + 20 tRNA(Pro) + 45 tRNA(Ser) + 22 tRNA(Thr) + 10 tRNA(Trp) + 18 tRNA(Tyr) + 27 tRNA(Val) + YER087W_peptide in the cytoplasm. r_YER087W_peptide_translation, no gene assigned.
- 2034 H2O + 1017 ATP + 1017 GTP + 34 Ala-tRNA(Ala) + 25 Arg-tRNA(Arg) + 22 Asn-tRNA(Asn) + 35 Asp-tRNA(Asp) + 6 Cys-tRNA(Cys) + 21 Gln-tRNA(Gln) + 32 Glu-tRNA(Glu) + 29 Gly-tRNA(Gly) + 12 His-tRNA(His) + 40 Ile-tRNA(Ile) + 45 Leu-tRNA(Leu) + 30 Lys-tRNA(Lys) + 12 Met-tRNA(Met) + 15 Phe-tRNA(Phe) + 29 Pro-tRNA(Pro) + 35 Ser-tRNA(Ser) + 31 Thr-tRNA(Thr) + 2 Trp-tRNA(Trp) + 22 Tyr-tRNA(Tyr) + 31 Val-tRNA(Val) → 2034 H+ + 2034 phosphate + 1017 ADP + 1017 GDP + 34 tRNA(Ala) + 25 tRNA(Arg) + 22 tRNA(Asn) + 35 tRNA(Asp) + 6 tRNA(Cys) + 21 tRNA(Gln) + 32 tRNA(Glu) + 29 tRNA(Gly) + 12 tRNA(His) + 40 tRNA(Ile) + 45 tRNA(Leu) + 30 tRNA(Lys) + 12 tRNA(Met) + 15 tRNA(Phe) + 29 tRNA(Pro) + 35 tRNA(Ser) + 31 tRNA(Thr) + 2 tRNA(Trp) + 22 tRNA(Tyr) + 31 tRNA(Val) + YER090W_peptide in the cytoplasm. r_YER090W_peptide_translation, no gene assigned.
- 3074 H2O + 1537 ATP + 1537 GTP + 65 Ala-tRNA(Ala) + 33 Arg-tRNA(Arg) + 34 Asn-tRNA(Asn) + 48 Asp-tRNA(Asp) + 3 Cys-tRNA(Cys) + 30 Gln-tRNA(Gln) + 53 Glu-tRNA(Glu) + 42 Gly-tRNA(Gly) + 12 His-tRNA(His) + 46 Ile-tRNA(Ile) + 69 Leu-tRNA(Leu) + 61 Lys-tRNA(Lys) + 10 Met-tRNA(Met) + 38 Phe-tRNA(Phe) + 38 Pro-tRNA(Pro) + 48 Ser-tRNA(Ser) + 43 Thr-tRNA(Thr) + 9 Trp-tRNA(Trp) + 25 Tyr-tRNA(Tyr) + 61 Val-tRNA(Val) → 3074 H+ + 3074 phosphate + 1537 ADP + 1537 GDP + 65 tRNA(Ala) + 33 tRNA(Arg) + 34 tRNA(Asn) + 48 tRNA(Asp) + 3 tRNA(Cys) + 30 tRNA(Gln) + 53 tRNA(Glu) + 42 tRNA(Gly) + 12 tRNA(His) + 46 tRNA(Ile) + 69 tRNA(Leu) + 61 tRNA(Lys) + 10 tRNA(Met) + 38 tRNA(Phe) + 38 tRNA(Pro) + 48 tRNA(Ser) + 43 tRNA(Thr) + 9 tRNA(Trp) + 25 tRNA(Tyr) + 61 tRNA(Val) + YER091C_peptide in the cytoplasm. r_YER091C_peptide_translation, no gene assigned.
- 1278 H2O + 639 ATP + 639 GTP + 27 Ala-tRNA(Ala) + 15 Arg-tRNA(Arg) + 15 Asn-tRNA(Asn) + 23 Asp-tRNA(Asp) + 6 Cys-tRNA(Cys) + 8 Gln-tRNA(Gln) + 15 Glu-tRNA(Glu) + 19 Gly-tRNA(Gly) + 11 His-tRNA(His) + 29 Ile-tRNA(Ile) + 32 Leu-tRNA(Leu) + 17 Lys-tRNA(Lys) + 8 Met-tRNA(Met) + 8 Phe-tRNA(Phe) + 11 Pro-tRNA(Pro) + 23 Ser-tRNA(Ser) + 19 Thr-tRNA(Thr) + 8 Tyr-tRNA(Tyr) + 25 Val-tRNA(Val) → 1278 H+ + 1278 phosphate + 639 ADP + 639 GDP + 27 tRNA(Ala) + 15 tRNA(Arg) + 15 tRNA(Asn) + 23 tRNA(Asp) + 6 tRNA(Cys) + 8 tRNA(Gln) + 15 tRNA(Glu) + 19 tRNA(Gly) + 11 tRNA(His) + 29 tRNA(Ile) + 32 tRNA(Leu) + 17 tRNA(Lys) + 8 tRNA(Met) + 8 tRNA(Phe) + 11 tRNA(Pro) + 23 tRNA(Ser) + 19 tRNA(Thr) + 8 tRNA(Tyr) + 25 tRNA(Val) + YER099C_peptide in the cytoplasm. r_YER099C_peptide_translation, no gene assigned.
- 1798 H2O + 899 ATP + 899 GTP + 41 Ala-tRNA(Ala) + 16 Arg-tRNA(Arg) + 15 Asn-tRNA(Asn) + 8 Asp-tRNA(Asp) + 10 Cys-tRNA(Cys) + 12 Gln-tRNA(Gln) + 13 Glu-tRNA(Glu) + 25 Gly-tRNA(Gly) + 10 His-tRNA(His) + 52 Ile-tRNA(Ile) + 61 Leu-tRNA(Leu) + 14 Lys-tRNA(Lys) + 15 Met-tRNA(Met) + 21 Phe-tRNA(Phe) + 21 Pro-tRNA(Pro) + 40 Ser-tRNA(Ser) + 22 Thr-tRNA(Thr) + 3 Trp-tRNA(Trp) + 15 Tyr-tRNA(Tyr) + 35 Val-tRNA(Val) → 1798 H+ + 1798 phosphate + 899 ADP + 899 GDP + 41 tRNA(Ala) + 16 tRNA(Arg) + 15 tRNA(Asn) + 8 tRNA(Asp) + 10 tRNA(Cys) + 12 tRNA(Gln) + 13 tRNA(Glu) + 25 tRNA(Gly) + 10 tRNA(His) + 52 tRNA(Ile) + 61 tRNA(Leu) + 14 tRNA(Lys) + 15 tRNA(Met) + 21 tRNA(Phe) + 21 tRNA(Pro) + 40 tRNA(Ser) + 22 tRNA(Thr) + 3 tRNA(Trp) + 15 tRNA(Tyr) + 35 tRNA(Val) + YER119C_peptide in the cytoplasm. r_YER119C_peptide_translation, no gene assigned.
- 1950 H2O + 975 ATP + 975 GTP + 36 Ala-tRNA(Ala) + 27 Arg-tRNA(Arg) + 16 Asn-tRNA(Asn) + 9 Asp-tRNA(Asp) + 3 Cys-tRNA(Cys) + 15 Gln-tRNA(Gln) + 22 Glu-tRNA(Glu) + 31 Gly-tRNA(Gly) + 10 His-tRNA(His) + 30 Ile-tRNA(Ile) + 61 Leu-tRNA(Leu) + 35 Lys-tRNA(Lys) + 17 Met-tRNA(Met) + 23 Phe-tRNA(Phe) + 22 Pro-tRNA(Pro) + 42 Ser-tRNA(Ser) + 30 Thr-tRNA(Thr) + 15 Trp-tRNA(Trp) + 10 Tyr-tRNA(Tyr) + 33 Val-tRNA(Val) → 1950 H+ + 1950 phosphate + 975 ADP + 975 GDP + 36 tRNA(Ala) + 27 tRNA(Arg) + 16 tRNA(Asn) + 9 tRNA(Asp) + 3 tRNA(Cys) + 15 tRNA(Gln) + 22 tRNA(Glu) + 31 tRNA(Gly) + 10 tRNA(His) + 30 tRNA(Ile) + 61 tRNA(Leu) + 35 tRNA(Lys) + 17 tRNA(Met) + 23 tRNA(Phe) + 22 tRNA(Pro) + 42 tRNA(Ser) + 30 tRNA(Thr) + 15 tRNA(Trp) + 10 tRNA(Tyr) + 33 tRNA(Val) + YER141W_peptide in the cytoplasm. r_YER141W_peptide_translation, no gene assigned.
- 1778 H2O + 889 ATP + 889 GTP + 32 Ala-tRNA(Ala) + 24 Arg-tRNA(Arg) + 26 Asn-tRNA(Asn) + 22 Asp-tRNA(Asp) + 6 Cys-tRNA(Cys) + 13 Gln-tRNA(Gln) + 25 Glu-tRNA(Glu) + 31 Gly-tRNA(Gly) + 10 His-tRNA(His) + 34 Ile-tRNA(Ile) + 40 Leu-tRNA(Leu) + 19 Lys-tRNA(Lys) + 14 Met-tRNA(Met) + 20 Phe-tRNA(Phe) + 23 Pro-tRNA(Pro) + 34 Ser-tRNA(Ser) + 33 Thr-tRNA(Thr) + 3 Trp-tRNA(Trp) + 20 Tyr-tRNA(Tyr) + 15 Val-tRNA(Val) → 1778 H+ + 1778 phosphate + 889 ADP + 889 GDP + 32 tRNA(Ala) + 24 tRNA(Arg) + 26 tRNA(Asn) + 22 tRNA(Asp) + 6 tRNA(Cys) + 13 tRNA(Gln) + 25 tRNA(Glu) + 31 tRNA(Gly) + 10 tRNA(His) + 34 tRNA(Ile) + 40 tRNA(Leu) + 19 tRNA(Lys) + 14 tRNA(Met) + 20 tRNA(Phe) + 23 tRNA(Pro) + 34 tRNA(Ser) + 33 tRNA(Thr) + 3 tRNA(Trp) + 20 tRNA(Tyr) + 15 tRNA(Val) + YER152C_peptide in the cytoplasm. r_YER152C_peptide_translation, no gene assigned.
- 934 H2O + 467 ATP + 467 GTP + 16 Ala-tRNA(Ala) + 14 Arg-tRNA(Arg) + 12 Asn-tRNA(Asn) + 9 Asp-tRNA(Asp) + 8 Gln-tRNA(Gln) + 21 Glu-tRNA(Glu) + 15 Gly-tRNA(Gly) + 11 His-tRNA(His) + 16 Ile-tRNA(Ile) + 20 Leu-tRNA(Leu) + 8 Lys-tRNA(Lys) + 4 Met-tRNA(Met) + 4 Phe-tRNA(Phe) + 14 Pro-tRNA(Pro) + 12 Ser-tRNA(Ser) + 16 Thr-tRNA(Thr) + 2 Trp-tRNA(Trp) + 14 Tyr-tRNA(Tyr) + 17 Val-tRNA(Val) → 934 H+ + 934 phosphate + 467 ADP + 467 GDP + 16 tRNA(Ala) + 14 tRNA(Arg) + 12 tRNA(Asn) + 9 tRNA(Asp) + 8 tRNA(Gln) + 21 tRNA(Glu) + 15 tRNA(Gly) + 11 tRNA(His) + 16 tRNA(Ile) + 20 tRNA(Leu) + 8 tRNA(Lys) + 4 tRNA(Met) + 4 tRNA(Phe) + 14 tRNA(Pro) + 12 tRNA(Ser) + 16 tRNA(Thr) + 2 tRNA(Trp) + 14 tRNA(Tyr) + 17 tRNA(Val) + YER163C_peptide in the cytoplasm. r_YER163C_peptide_translation, no gene assigned.
- 906 H2O + 453 ATP + 453 GTP + 12 Ala-tRNA(Ala) + 13 Arg-tRNA(Arg) + 6 Asn-tRNA(Asn) + 14 Asp-tRNA(Asp) + 9 Gln-tRNA(Gln) + 14 Glu-tRNA(Glu) + 15 Gly-tRNA(Gly) + 3 His-tRNA(His) + 14 Ile-tRNA(Ile) + 34 Leu-tRNA(Leu) + 18 Lys-tRNA(Lys) + 3 Met-tRNA(Met) + 5 Phe-tRNA(Phe) + 13 Pro-tRNA(Pro) + 17 Ser-tRNA(Ser) + 17 Thr-tRNA(Thr) + 2 Trp-tRNA(Trp) + 8 Tyr-tRNA(Tyr) + 9 Val-tRNA(Val) → 906 H+ + 906 phosphate + 453 ADP + 453 GDP + 12 tRNA(Ala) + 13 tRNA(Arg) + 6 tRNA(Asn) + 14 tRNA(Asp) + 9 tRNA(Gln) + 14 tRNA(Glu) + 15 tRNA(Gly) + 3 tRNA(His) + 14 tRNA(Ile) + 34 tRNA(Leu) + 18 tRNA(Lys) + 3 tRNA(Met) + 5 tRNA(Phe) + 13 tRNA(Pro) + 17 tRNA(Ser) + 17 tRNA(Thr) + 2 tRNA(Trp) + 8 tRNA(Tyr) + 9 tRNA(Val) + YER170W_peptide in the cytoplasm. r_YER170W_peptide_translation, no gene assigned.
- 982 H2O + 491 ATP + 491 GTP + 18 Ala-tRNA(Ala) + 8 Arg-tRNA(Arg) + 9 Asn-tRNA(Asn) + 16 Asp-tRNA(Asp) + 2 Cys-tRNA(Cys) + 15 Gln-tRNA(Gln) + 26 Glu-tRNA(Glu) + 10 Gly-tRNA(Gly) + 3 His-tRNA(His) + 17 Ile-tRNA(Ile) + 19 Leu-tRNA(Leu) + 16 Lys-tRNA(Lys) + 5 Met-tRNA(Met) + 16 Phe-tRNA(Phe) + 11 Pro-tRNA(Pro) + 22 Ser-tRNA(Ser) + 10 Thr-tRNA(Thr) + 2 Trp-tRNA(Trp) + 4 Tyr-tRNA(Tyr) + 16 Val-tRNA(Val) → 982 H+ + 982 phosphate + 491 ADP + 491 GDP + 18 tRNA(Ala) + 8 tRNA(Arg) + 9 tRNA(Asn) + 16 tRNA(Asp) + 2 tRNA(Cys) + 15 tRNA(Gln) + 26 tRNA(Glu) + 10 tRNA(Gly) + 3 tRNA(His) + 17 tRNA(Ile) + 19 tRNA(Leu) + 16 tRNA(Lys) + 5 tRNA(Met) + 16 tRNA(Phe) + 11 tRNA(Pro) + 22 tRNA(Ser) + 10 tRNA(Thr) + 2 tRNA(Trp) + 4 tRNA(Tyr) + 16 tRNA(Val) + YER174C_peptide in the cytoplasm. r_YER174C_peptide_translation, no gene assigned.
- 1202 H2O + 601 ATP + 601 GTP + 16 Ala-tRNA(Ala) + 15 Arg-tRNA(Arg) + 7 Asn-tRNA(Asn) + 28 Asp-tRNA(Asp) + 3 Cys-tRNA(Cys) + 12 Gln-tRNA(Gln) + 19 Glu-tRNA(Glu) + 14 Gly-tRNA(Gly) + 7 His-tRNA(His) + 16 Ile-tRNA(Ile) + 20 Leu-tRNA(Leu) + 27 Lys-tRNA(Lys) + 8 Met-tRNA(Met) + 17 Phe-tRNA(Phe) + 15 Pro-tRNA(Pro) + 24 Ser-tRNA(Ser) + 14 Thr-tRNA(Thr) + 7 Trp-tRNA(Trp) + 14 Tyr-tRNA(Tyr) + 17 Val-tRNA(Val) → 1202 H+ + 1202 phosphate + 601 ADP + 601 GDP + 16 tRNA(Ala) + 15 tRNA(Arg) + 7 tRNA(Asn) + 28 tRNA(Asp) + 3 tRNA(Cys) + 12 tRNA(Gln) + 19 tRNA(Glu) + 14 tRNA(Gly) + 7 tRNA(His) + 16 tRNA(Ile) + 20 tRNA(Leu) + 27 tRNA(Lys) + 8 tRNA(Met) + 17 tRNA(Phe) + 15 tRNA(Pro) + 24 tRNA(Ser) + 14 tRNA(Thr) + 7 tRNA(Trp) + 14 tRNA(Tyr) + 17 tRNA(Val) + YER175C_peptide in the cytoplasm. r_YER175C_peptide_translation, no gene assigned.
- 1686 H2O + 843 ATP + 843 GTP + 40 Ala-tRNA(Ala) + 22 Arg-tRNA(Arg) + 10 Asn-tRNA(Asn) + 22 Asp-tRNA(Asp) + 7 Cys-tRNA(Cys) + 14 Gln-tRNA(Gln) + 26 Glu-tRNA(Glu) + 39 Gly-tRNA(Gly) + 8 His-tRNA(His) + 20 Ile-tRNA(Ile) + 33 Leu-tRNA(Leu) + 29 Lys-tRNA(Lys) + 18 Met-tRNA(Met) + 16 Phe-tRNA(Phe) + 18 Pro-tRNA(Pro) + 28 Ser-tRNA(Ser) + 24 Thr-tRNA(Thr) + 3 Trp-tRNA(Trp) + 21 Tyr-tRNA(Tyr) + 23 Val-tRNA(Val) → 1686 H+ + 1686 phosphate + 843 ADP + 843 GDP + 40 tRNA(Ala) + 22 tRNA(Arg) + 10 tRNA(Asn) + 22 tRNA(Asp) + 7 tRNA(Cys) + 14 tRNA(Gln) + 26 tRNA(Glu) + 39 tRNA(Gly) + 8 tRNA(His) + 20 tRNA(Ile) + 33 tRNA(Leu) + 29 tRNA(Lys) + 18 tRNA(Met) + 16 tRNA(Phe) + 18 tRNA(Pro) + 28 tRNA(Ser) + 24 tRNA(Thr) + 3 tRNA(Trp) + 21 tRNA(Tyr) + 23 tRNA(Val) + YER178W_peptide in the cytoplasm. r_YER178W_peptide_translation, no gene assigned.
- 850 H2O + 425 ATP + 425 GTP + 12 Ala-tRNA(Ala) + 12 Arg-tRNA(Arg) + 3 Asn-tRNA(Asn) + 14 Asp-tRNA(Asp) + 5 Cys-tRNA(Cys) + 11 Gln-tRNA(Gln) + 13 Glu-tRNA(Glu) + 13 Gly-tRNA(Gly) + 12 His-tRNA(His) + 16 Ile-tRNA(Ile) + 19 Leu-tRNA(Leu) + 13 Lys-tRNA(Lys) + 9 Met-tRNA(Met) + 8 Phe-tRNA(Phe) + 10 Pro-tRNA(Pro) + 14 Ser-tRNA(Ser) + 7 Thr-tRNA(Thr) + Trp-tRNA(Trp) + 7 Tyr-tRNA(Tyr) + 13 Val-tRNA(Val) → 850 H+ + 850 phosphate + 425 ADP + 425 GDP + 12 tRNA(Ala) + 12 tRNA(Arg) + 3 tRNA(Asn) + 14 tRNA(Asp) + 5 tRNA(Cys) + 11 tRNA(Gln) + 13 tRNA(Glu) + 13 tRNA(Gly) + 12 tRNA(His) + 16 tRNA(Ile) + 19 tRNA(Leu) + 13 tRNA(Lys) + 9 tRNA(Met) + 8 tRNA(Phe) + 10 tRNA(Pro) + 14 tRNA(Ser) + 7 tRNA(Thr) + tRNA(Trp) + 7 tRNA(Tyr) + 13 tRNA(Val) + YER183C_peptide in the cytoplasm. r_YER183C_peptide_translation, no gene assigned.
- 1774 H2O + 887 ATP + 887 GTP + 25 Ala-tRNA(Ala) + 25 Arg-tRNA(Arg) + 30 Asn-tRNA(Asn) + 23 Asp-tRNA(Asp) + 9 Cys-tRNA(Cys) + 13 Gln-tRNA(Gln) + 28 Glu-tRNA(Glu) + 16 Gly-tRNA(Gly) + 8 His-tRNA(His) + 28 Ile-tRNA(Ile) + 36 Leu-tRNA(Leu) + 44 Lys-tRNA(Lys) + 12 Met-tRNA(Met) + 22 Phe-tRNA(Phe) + 20 Pro-tRNA(Pro) + 28 Ser-tRNA(Ser) + 25 Thr-tRNA(Thr) + 4 Trp-tRNA(Trp) + 16 Tyr-tRNA(Tyr) + 31 Val-tRNA(Val) → 1774 H+ + 1774 phosphate + 887 ADP + 887 GDP + 25 tRNA(Ala) + 25 tRNA(Arg) + 30 tRNA(Asn) + 23 tRNA(Asp) + 9 tRNA(Cys) + 13 tRNA(Gln) + 28 tRNA(Glu) + 16 tRNA(Gly) + 8 tRNA(His) + 28 tRNA(Ile) + 36 tRNA(Leu) + 44 tRNA(Lys) + 12 tRNA(Met) + 22 tRNA(Phe) + 20 tRNA(Pro) + 28 tRNA(Ser) + 25 tRNA(Thr) + 4 tRNA(Trp) + 16 tRNA(Tyr) + 31 tRNA(Val) + YFL001W_peptide in the cytoplasm. r_YFL001W_peptide_translation, no gene assigned.
- 2190 H2O + 1095 ATP + 1095 GTP + 32 Ala-tRNA(Ala) + 25 Arg-tRNA(Arg) + 15 Asn-tRNA(Asn) + 14 Asp-tRNA(Asp) + 12 Cys-tRNA(Cys) + 15 Gln-tRNA(Gln) + 21 Glu-tRNA(Glu) + 53 Gly-tRNA(Gly) + 2 His-tRNA(His) + 50 Ile-tRNA(Ile) + 41 Leu-tRNA(Leu) + 23 Lys-tRNA(Lys) + 19 Met-tRNA(Met) + 41 Phe-tRNA(Phe) + 20 Pro-tRNA(Pro) + 45 Ser-tRNA(Ser) + 35 Thr-tRNA(Thr) + 13 Trp-tRNA(Trp) + 23 Tyr-tRNA(Tyr) + 48 Val-tRNA(Val) → 2190 H+ + 2190 phosphate + 1095 ADP + 1095 GDP + 32 tRNA(Ala) + 25 tRNA(Arg) + 15 tRNA(Asn) + 14 tRNA(Asp) + 12 tRNA(Cys) + 15 tRNA(Gln) + 21 tRNA(Glu) + 53 tRNA(Gly) + 2 tRNA(His) + 50 tRNA(Ile) + 41 tRNA(Leu) + 23 tRNA(Lys) + 19 tRNA(Met) + 41 tRNA(Phe) + 20 tRNA(Pro) + 45 tRNA(Ser) + 35 tRNA(Thr) + 13 tRNA(Trp) + 23 tRNA(Tyr) + 48 tRNA(Val) + YFL011W_peptide in the cytoplasm. r_YFL011W_peptide_translation, no gene assigned.
- 642 H2O + 321 ATP + 321 GTP + 5 Ala-tRNA(Ala) + 5 Arg-tRNA(Arg) + 8 Asn-tRNA(Asn) + 10 Asp-tRNA(Asp) + 4 Cys-tRNA(Cys) + 6 Gln-tRNA(Gln) + 14 Glu-tRNA(Glu) + 13 Gly-tRNA(Gly) + 2 His-tRNA(His) + 17 Ile-tRNA(Ile) + 12 Leu-tRNA(Leu) + 14 Lys-tRNA(Lys) + 6 Met-tRNA(Met) + 5 Phe-tRNA(Phe) + 3 Pro-tRNA(Pro) + 5 Ser-tRNA(Ser) + 11 Thr-tRNA(Thr) + 2 Trp-tRNA(Trp) + 7 Tyr-tRNA(Tyr) + 11 Val-tRNA(Val) → 642 H+ + 642 phosphate + 321 ADP + 321 GDP + 5 tRNA(Ala) + 5 tRNA(Arg) + 8 tRNA(Asn) + 10 tRNA(Asp) + 4 tRNA(Cys) + 6 tRNA(Gln) + 14 tRNA(Glu) + 13 tRNA(Gly) + 2 tRNA(His) + 17 tRNA(Ile) + 12 tRNA(Leu) + 14 tRNA(Lys) + 6 tRNA(Met) + 5 tRNA(Phe) + 3 tRNA(Pro) + 5 tRNA(Ser) + 11 tRNA(Thr) + 2 tRNA(Trp) + 7 tRNA(Tyr) + 11 tRNA(Val) + YFL017C_peptide in the cytoplasm. r_YFL017C_peptide_translation, no gene assigned.
- 2002 H2O + 1001 ATP + 1001 GTP + 45 Ala-tRNA(Ala) + 17 Arg-tRNA(Arg) + 25 Asn-tRNA(Asn) + 24 Asp-tRNA(Asp) + 5 Cys-tRNA(Cys) + 13 Gln-tRNA(Gln) + 38 Glu-tRNA(Glu) + 48 Gly-tRNA(Gly) + 14 His-tRNA(His) + 40 Ile-tRNA(Ile) + 37 Leu-tRNA(Leu) + 47 Lys-tRNA(Lys) + 10 Met-tRNA(Met) + 17 Phe-tRNA(Phe) + 15 Pro-tRNA(Pro) + 24 Ser-tRNA(Ser) + 27 Thr-tRNA(Thr) + Trp-tRNA(Trp) + 10 Tyr-tRNA(Tyr) + 43 Val-tRNA(Val) → 2002 H+ + 2002 phosphate + 1001 ADP + 1001 GDP + 45 tRNA(Ala) + 17 tRNA(Arg) + 25 tRNA(Asn) + 24 tRNA(Asp) + 5 tRNA(Cys) + 13 tRNA(Gln) + 38 tRNA(Glu) + 48 tRNA(Gly) + 14 tRNA(His) + 40 tRNA(Ile) + 37 tRNA(Leu) + 47 tRNA(Lys) + 10 tRNA(Met) + 17 tRNA(Phe) + 15 tRNA(Pro) + 24 tRNA(Ser) + 27 tRNA(Thr) + tRNA(Trp) + 10 tRNA(Tyr) + 43 tRNA(Val) + YFL018C_peptide in the cytoplasm. r_YFL018C_peptide_translation, no gene assigned.
- 2018 H2O + 1009 ATP + 1009 GTP + 27 Ala-tRNA(Ala) + 19 Arg-tRNA(Arg) + 26 Asn-tRNA(Asn) + 35 Asp-tRNA(Asp) + Cys-tRNA(Cys) + 25 Gln-tRNA(Gln) + 38 Glu-tRNA(Glu) + 28 Gly-tRNA(Gly) + 12 His-tRNA(His) + 27 Ile-tRNA(Ile) + 58 Leu-tRNA(Leu) + 41 Lys-tRNA(Lys) + 15 Met-tRNA(Met) + 26 Phe-tRNA(Phe) + 20 Pro-tRNA(Pro) + 31 Ser-tRNA(Ser) + 30 Thr-tRNA(Thr) + 6 Trp-tRNA(Trp) + 15 Tyr-tRNA(Tyr) + 24 Val-tRNA(Val) → 2018 H+ + 2018 phosphate + 1009 ADP + 1009 GDP + 27 tRNA(Ala) + 19 tRNA(Arg) + 26 tRNA(Asn) + 35 tRNA(Asp) + tRNA(Cys) + 25 tRNA(Gln) + 38 tRNA(Glu) + 28 tRNA(Gly) + 12 tRNA(His) + 27 tRNA(Ile) + 58 tRNA(Leu) + 41 tRNA(Lys) + 15 tRNA(Met) + 26 tRNA(Phe) + 20 tRNA(Pro) + 31 tRNA(Ser) + 30 tRNA(Thr) + 6 tRNA(Trp) + 15 tRNA(Tyr) + 24 tRNA(Val) + YFL022C_peptide in the cytoplasm. r_YFL022C_peptide_translation, no gene assigned.
- 1546 H2O + 773 ATP + 773 GTP + 33 Ala-tRNA(Ala) + 13 Arg-tRNA(Arg) + 14 Asn-tRNA(Asn) + 21 Asp-tRNA(Asp) + 6 Cys-tRNA(Cys) + 11 Gln-tRNA(Gln) + 15 Glu-tRNA(Glu) + 27 Gly-tRNA(Gly) + 10 His-tRNA(His) + 23 Ile-tRNA(Ile) + 37 Leu-tRNA(Leu) + 25 Lys-tRNA(Lys) + 8 Met-tRNA(Met) + 19 Phe-tRNA(Phe) + 18 Pro-tRNA(Pro) + 38 Ser-tRNA(Ser) + 20 Thr-tRNA(Thr) + 5 Trp-tRNA(Trp) + 10 Tyr-tRNA(Tyr) + 33 Val-tRNA(Val) → 1546 H+ + 1546 phosphate + 773 ADP + 773 GDP + 33 tRNA(Ala) + 13 tRNA(Arg) + 14 tRNA(Asn) + 21 tRNA(Asp) + 6 tRNA(Cys) + 11 tRNA(Gln) + 15 tRNA(Glu) + 27 tRNA(Gly) + 10 tRNA(His) + 23 tRNA(Ile) + 37 tRNA(Leu) + 25 tRNA(Lys) + 8 tRNA(Met) + 19 tRNA(Phe) + 18 tRNA(Pro) + 38 tRNA(Ser) + 20 tRNA(Thr) + 5 tRNA(Trp) + 10 tRNA(Tyr) + 33 tRNA(Val) + YFL030W_peptide in the cytoplasm. r_YFL030W_peptide_translation, no gene assigned.
- 1022 H2O + 511 ATP + 511 GTP + 11 Ala-tRNA(Ala) + 13 Arg-tRNA(Arg) + 11 Asn-tRNA(Asn) + 16 Asp-tRNA(Asp) + 3 Cys-tRNA(Cys) + 7 Gln-tRNA(Gln) + 25 Glu-tRNA(Glu) + 20 Gly-tRNA(Gly) + 4 His-tRNA(His) + 14 Ile-tRNA(Ile) + 25 Leu-tRNA(Leu) + 19 Lys-tRNA(Lys) + 4 Met-tRNA(Met) + 20 Phe-tRNA(Phe) + 8 Pro-tRNA(Pro) + 15 Ser-tRNA(Ser) + 14 Thr-tRNA(Thr) + 2 Trp-tRNA(Trp) + 9 Tyr-tRNA(Tyr) + 15 Val-tRNA(Val) → 1022 H+ + 1022 phosphate + 511 ADP + 511 GDP + 11 tRNA(Ala) + 13 tRNA(Arg) + 11 tRNA(Asn) + 16 tRNA(Asp) + 3 tRNA(Cys) + 7 tRNA(Gln) + 25 tRNA(Glu) + 20 tRNA(Gly) + 4 tRNA(His) + 14 tRNA(Ile) + 25 tRNA(Leu) + 19 tRNA(Lys) + 4 tRNA(Met) + 20 tRNA(Phe) + 8 tRNA(Pro) + 15 tRNA(Ser) + 14 tRNA(Thr) + 2 tRNA(Trp) + 9 tRNA(Tyr) + 15 tRNA(Val) + YFL045C_peptide in the cytoplasm. r_YFL045C_peptide_translation, no gene assigned.
- 2370 H2O + 1185 ATP + 1185 GTP + 73 Ala-tRNA(Ala) + 18 Arg-tRNA(Arg) + 18 Asn-tRNA(Asn) + 33 Asp-tRNA(Asp) + 2 Cys-tRNA(Cys) + 11 Gln-tRNA(Gln) + 38 Glu-tRNA(Glu) + 66 Gly-tRNA(Gly) + 12 His-tRNA(His) + 32 Ile-tRNA(Ile) + 55 Leu-tRNA(Leu) + 41 Lys-tRNA(Lys) + 13 Met-tRNA(Met) + 13 Phe-tRNA(Phe) + 25 Pro-tRNA(Pro) + 41 Ser-tRNA(Ser) + 32 Thr-tRNA(Thr) + 3 Trp-tRNA(Trp) + 22 Tyr-tRNA(Tyr) + 44 Val-tRNA(Val) → 2370 H+ + 2370 phosphate + 1185 ADP + 1185 GDP + 73 tRNA(Ala) + 18 tRNA(Arg) + 18 tRNA(Asn) + 33 tRNA(Asp) + 2 tRNA(Cys) + 11 tRNA(Gln) + 38 tRNA(Glu) + 66 tRNA(Gly) + 12 tRNA(His) + 32 tRNA(Ile) + 55 tRNA(Leu) + 41 tRNA(Lys) + 13 tRNA(Met) + 13 tRNA(Phe) + 25 tRNA(Pro) + 41 tRNA(Ser) + 32 tRNA(Thr) + 3 tRNA(Trp) + 22 tRNA(Tyr) + 44 tRNA(Val) + YFL053W_peptide in the cytoplasm. r_YFL053W_peptide_translation, no gene assigned.
- 2590 H2O + 1295 ATP + 1295 GTP + 48 Ala-tRNA(Ala) + 33 Arg-tRNA(Arg) + 38 Asn-tRNA(Asn) + 29 Asp-tRNA(Asp) + 4 Cys-tRNA(Cys) + 16 Gln-tRNA(Gln) + 36 Glu-tRNA(Glu) + 64 Gly-tRNA(Gly) + 11 His-tRNA(His) + 36 Ile-tRNA(Ile) + 46 Leu-tRNA(Leu) + 36 Lys-tRNA(Lys) + 17 Met-tRNA(Met) + 26 Phe-tRNA(Phe) + 35 Pro-tRNA(Pro) + 65 Ser-tRNA(Ser) + 41 Thr-tRNA(Thr) + 13 Trp-tRNA(Trp) + 20 Tyr-tRNA(Tyr) + 33 Val-tRNA(Val) → 2590 H+ + 2590 phosphate + 1295 ADP + 1295 GDP + 48 tRNA(Ala) + 33 tRNA(Arg) + 38 tRNA(Asn) + 29 tRNA(Asp) + 4 tRNA(Cys) + 16 tRNA(Gln) + 36 tRNA(Glu) + 64 tRNA(Gly) + 11 tRNA(His) + 36 tRNA(Ile) + 46 tRNA(Leu) + 36 tRNA(Lys) + 17 tRNA(Met) + 26 tRNA(Phe) + 35 tRNA(Pro) + 65 tRNA(Ser) + 41 tRNA(Thr) + 13 tRNA(Trp) + 20 tRNA(Tyr) + 33 tRNA(Val) + YFL054C_peptide in the cytoplasm. r_YFL054C_peptide_translation, no gene assigned.
- 2238 H2O + 1119 ATP + 1119 GTP + 56 Ala-tRNA(Ala) + 22 Arg-tRNA(Arg) + 22 Asn-tRNA(Asn) + 20 Asp-tRNA(Asp) + 5 Cys-tRNA(Cys) + 8 Gln-tRNA(Gln) + 21 Glu-tRNA(Glu) + 49 Gly-tRNA(Gly) + 9 His-tRNA(His) + 50 Ile-tRNA(Ile) + 59 Leu-tRNA(Leu) + 19 Lys-tRNA(Lys) + 7 Met-tRNA(Met) + 35 Phe-tRNA(Phe) + 24 Pro-tRNA(Pro) + 42 Ser-tRNA(Ser) + 25 Thr-tRNA(Thr) + 12 Trp-tRNA(Trp) + 27 Tyr-tRNA(Tyr) + 47 Val-tRNA(Val) → 2238 H+ + 2238 phosphate + 1119 ADP + 1119 GDP + 56 tRNA(Ala) + 22 tRNA(Arg) + 22 tRNA(Asn) + 20 tRNA(Asp) + 5 tRNA(Cys) + 8 tRNA(Gln) + 21 tRNA(Glu) + 49 tRNA(Gly) + 9 tRNA(His) + 50 tRNA(Ile) + 59 tRNA(Leu) + 19 tRNA(Lys) + 7 tRNA(Met) + 35 tRNA(Phe) + 24 tRNA(Pro) + 42 tRNA(Ser) + 25 tRNA(Thr) + 12 tRNA(Trp) + 27 tRNA(Tyr) + 47 tRNA(Val) + YFL055W_peptide in the cytoplasm. r_YFL055W_peptide_translation, no gene assigned.
- 1366 H2O + 683 ATP + 683 GTP + 24 Ala-tRNA(Ala) + 11 Arg-tRNA(Arg) + 10 Asn-tRNA(Asn) + 19 Asp-tRNA(Asp) + 10 Cys-tRNA(Cys) + 14 Gln-tRNA(Gln) + 23 Glu-tRNA(Glu) + 23 Gly-tRNA(Gly) + 5 His-tRNA(His) + 21 Ile-tRNA(Ile) + 33 Leu-tRNA(Leu) + 34 Lys-tRNA(Lys) + 10 Met-tRNA(Met) + 13 Phe-tRNA(Phe) + 18 Pro-tRNA(Pro) + 15 Ser-tRNA(Ser) + 17 Thr-tRNA(Thr) + 4 Trp-tRNA(Trp) + 20 Tyr-tRNA(Tyr) + 17 Val-tRNA(Val) → 1366 H+ + 1366 phosphate + 683 ADP + 683 GDP + 24 tRNA(Ala) + 11 tRNA(Arg) + 10 tRNA(Asn) + 19 tRNA(Asp) + 10 tRNA(Cys) + 14 tRNA(Gln) + 23 tRNA(Glu) + 23 tRNA(Gly) + 5 tRNA(His) + 21 tRNA(Ile) + 33 tRNA(Leu) + 34 tRNA(Lys) + 10 tRNA(Met) + 13 tRNA(Phe) + 18 tRNA(Pro) + 15 tRNA(Ser) + 17 tRNA(Thr) + 4 tRNA(Trp) + 20 tRNA(Tyr) + 17 tRNA(Val) + YFL058W_peptide in the cytoplasm. r_YFL058W_peptide_translation, no gene assigned.
- 1198 H2O + 599 ATP + 599 GTP + 34 Ala-tRNA(Ala) + 11 Arg-tRNA(Arg) + 7 Asn-tRNA(Asn) + 15 Asp-tRNA(Asp) + 5 Cys-tRNA(Cys) + 10 Gln-tRNA(Gln) + 26 Glu-tRNA(Glu) + 26 Gly-tRNA(Gly) + 6 His-tRNA(His) + 22 Ile-tRNA(Ile) + 23 Leu-tRNA(Leu) + 22 Lys-tRNA(Lys) + 13 Met-tRNA(Met) + 8 Phe-tRNA(Phe) + 11 Pro-tRNA(Pro) + 16 Ser-tRNA(Ser) + 14 Thr-tRNA(Thr) + 2 Trp-tRNA(Trp) + 3 Tyr-tRNA(Tyr) + 25 Val-tRNA(Val) → 1198 H+ + 1198 phosphate + 599 ADP + 599 GDP + 34 tRNA(Ala) + 11 tRNA(Arg) + 7 tRNA(Asn) + 15 tRNA(Asp) + 5 tRNA(Cys) + 10 tRNA(Gln) + 26 tRNA(Glu) + 26 tRNA(Gly) + 6 tRNA(His) + 22 tRNA(Ile) + 23 tRNA(Leu) + 22 tRNA(Lys) + 13 tRNA(Met) + 8 tRNA(Phe) + 11 tRNA(Pro) + 16 tRNA(Ser) + 14 tRNA(Thr) + 2 tRNA(Trp) + 3 tRNA(Tyr) + 25 tRNA(Val) + YFL059W_peptide in the cytoplasm. r_YFL059W_peptide_translation, no gene assigned.
- 894 H2O + 447 ATP + 447 GTP + 17 Ala-tRNA(Ala) + 9 Arg-tRNA(Arg) + 13 Asn-tRNA(Asn) + 12 Asp-tRNA(Asp) + 5 Cys-tRNA(Cys) + 10 Gln-tRNA(Gln) + 14 Glu-tRNA(Glu) + 11 Gly-tRNA(Gly) + 7 His-tRNA(His) + 16 Ile-tRNA(Ile) + 20 Leu-tRNA(Leu) + 17 Lys-tRNA(Lys) + 4 Met-tRNA(Met) + 13 Phe-tRNA(Phe) + 7 Pro-tRNA(Pro) + 11 Ser-tRNA(Ser) + 10 Thr-tRNA(Thr) + 2 Trp-tRNA(Trp) + 6 Tyr-tRNA(Tyr) + 19 Val-tRNA(Val) → 894 H+ + 894 phosphate + 447 ADP + 447 GDP + 17 tRNA(Ala) + 9 tRNA(Arg) + 13 tRNA(Asn) + 12 tRNA(Asp) + 5 tRNA(Cys) + 10 tRNA(Gln) + 14 tRNA(Glu) + 11 tRNA(Gly) + 7 tRNA(His) + 16 tRNA(Ile) + 20 tRNA(Leu) + 17 tRNA(Lys) + 4 tRNA(Met) + 13 tRNA(Phe) + 7 tRNA(Pro) + 11 tRNA(Ser) + 10 tRNA(Thr) + 2 tRNA(Trp) + 6 tRNA(Tyr) + 19 tRNA(Val) + YFL060C_peptide in the cytoplasm. r_YFL060C_peptide_translation, no gene assigned.
- 906 H2O + 453 ATP + 453 GTP + 18 Ala-tRNA(Ala) + 13 Arg-tRNA(Arg) + 12 Asn-tRNA(Asn) + 14 Asp-tRNA(Asp) + 3 Cys-tRNA(Cys) + 8 Gln-tRNA(Gln) + 11 Glu-tRNA(Glu) + 12 Gly-tRNA(Gly) + 6 His-tRNA(His) + 14 Ile-tRNA(Ile) + 19 Leu-tRNA(Leu) + 7 Lys-tRNA(Lys) + 4 Met-tRNA(Met) + 9 Phe-tRNA(Phe) + 11 Pro-tRNA(Pro) + 13 Ser-tRNA(Ser) + 20 Thr-tRNA(Thr) + 3 Trp-tRNA(Trp) + 9 Tyr-tRNA(Tyr) + 20 Val-tRNA(Val) → 906 H+ + 906 phosphate + 453 ADP + 453 GDP + 18 tRNA(Ala) + 13 tRNA(Arg) + 12 tRNA(Asn) + 14 tRNA(Asp) + 3 tRNA(Cys) + 8 tRNA(Gln) + 11 tRNA(Glu) + 12 tRNA(Gly) + 6 tRNA(His) + 14 tRNA(Ile) + 19 tRNA(Leu) + 7 tRNA(Lys) + 4 tRNA(Met) + 9 tRNA(Phe) + 11 tRNA(Pro) + 13 tRNA(Ser) + 20 tRNA(Thr) + 3 tRNA(Trp) + 9 tRNA(Tyr) + 20 tRNA(Val) + YFL061W_peptide in the cytoplasm. r_YFL061W_peptide_translation, no gene assigned.
- 2838 H2O + 1419 ATP + 1419 GTP + 47 Ala-tRNA(Ala) + 39 Arg-tRNA(Arg) + 43 Asn-tRNA(Asn) + 50 Asp-tRNA(Asp) + 7 Cys-tRNA(Cys) + 18 Gln-tRNA(Gln) + 48 Glu-tRNA(Glu) + 43 Gly-tRNA(Gly) + 21 His-tRNA(His) + 34 Ile-tRNA(Ile) + 72 Leu-tRNA(Leu) + 41 Lys-tRNA(Lys) + 14 Met-tRNA(Met) + 34 Phe-tRNA(Phe) + 29 Pro-tRNA(Pro) + 37 Ser-tRNA(Ser) + 38 Thr-tRNA(Thr) + 8 Trp-tRNA(Trp) + 31 Tyr-tRNA(Tyr) + 55 Val-tRNA(Val) → 2838 H+ + 2838 phosphate + 1419 ADP + 1419 GDP + 47 tRNA(Ala) + 39 tRNA(Arg) + 43 tRNA(Asn) + 50 tRNA(Asp) + 7 tRNA(Cys) + 18 tRNA(Gln) + 48 tRNA(Glu) + 43 tRNA(Gly) + 21 tRNA(His) + 34 tRNA(Ile) + 72 tRNA(Leu) + 41 tRNA(Lys) + 14 tRNA(Met) + 34 tRNA(Phe) + 29 tRNA(Pro) + 37 tRNA(Ser) + 38 tRNA(Thr) + 8 tRNA(Trp) + 31 tRNA(Tyr) + 55 tRNA(Val) + YFR015C_peptide in the cytoplasm. r_YFR015C_peptide_translation, no gene assigned.
- 9118 H2O + 4559 ATP + 4559 GTP + 93 Ala-tRNA(Ala) + 106 Arg-tRNA(Arg) + 184 Asn-tRNA(Asn) + 133 Asp-tRNA(Asp) + 26 Cys-tRNA(Cys) + 79 Gln-tRNA(Gln) + 130 Glu-tRNA(Glu) + 88 Gly-tRNA(Gly) + 60 His-tRNA(His) + 140 Ile-tRNA(Ile) + 190 Leu-tRNA(Leu) + 174 Lys-tRNA(Lys) + 43 Met-tRNA(Met) + 83 Phe-tRNA(Phe) + 106 Pro-tRNA(Pro) + 279 Ser-tRNA(Ser) + 165 Thr-tRNA(Thr) + 18 Trp-tRNA(Trp) + 79 Tyr-tRNA(Tyr) + 103 Val-tRNA(Val) → 9118 H+ + 9118 phosphate + 4559 ADP + 4559 GDP + 93 tRNA(Ala) + 106 tRNA(Arg) + 184 tRNA(Asn) + 133 tRNA(Asp) + 26 tRNA(Cys) + 79 tRNA(Gln) + 130 tRNA(Glu) + 88 tRNA(Gly) + 60 tRNA(His) + 140 tRNA(Ile) + 190 tRNA(Leu) + 174 tRNA(Lys) + 43 tRNA(Met) + 83 tRNA(Phe) + 106 tRNA(Pro) + 279 tRNA(Ser) + 165 tRNA(Thr) + 18 tRNA(Trp) + 79 tRNA(Tyr) + 103 tRNA(Val) + YFR019W_peptide in the cytoplasm. r_YFR019W_peptide_translation, no gene assigned.
- 1346 H2O + 673 ATP + 673 GTP + 13 Ala-tRNA(Ala) + 10 Arg-tRNA(Arg) + 21 Asn-tRNA(Asn) + 21 Asp-tRNA(Asp) + 8 Cys-tRNA(Cys) + 14 Gln-tRNA(Gln) + 24 Glu-tRNA(Glu) + 14 Gly-tRNA(Gly) + 16 His-tRNA(His) + 23 Ile-tRNA(Ile) + 30 Leu-tRNA(Leu) + 21 Lys-tRNA(Lys) + 8 Met-tRNA(Met) + 16 Phe-tRNA(Phe) + 15 Pro-tRNA(Pro) + 25 Ser-tRNA(Ser) + 11 Thr-tRNA(Thr) + 3 Trp-tRNA(Trp) + 16 Tyr-tRNA(Tyr) + 27 Val-tRNA(Val) → 1346 H+ + 1346 phosphate + 673 ADP + 673 GDP + 13 tRNA(Ala) + 10 tRNA(Arg) + 21 tRNA(Asn) + 21 tRNA(Asp) + 8 tRNA(Cys) + 14 tRNA(Gln) + 24 tRNA(Glu) + 14 tRNA(Gly) + 16 tRNA(His) + 23 tRNA(Ile) + 30 tRNA(Leu) + 21 tRNA(Lys) + 8 tRNA(Met) + 16 tRNA(Phe) + 15 tRNA(Pro) + 25 tRNA(Ser) + 11 tRNA(Thr) + 3 tRNA(Trp) + 16 tRNA(Tyr) + 27 tRNA(Val) + YFR025C_peptide in the cytoplasm. r_YFR025C_peptide_translation, no gene assigned.
- 4146 H2O + 2073 ATP + 2073 GTP + 81 Ala-tRNA(Ala) + 28 Arg-tRNA(Arg) + 52 Asn-tRNA(Asn) + 58 Asp-tRNA(Asp) + 2 Cys-tRNA(Cys) + 29 Gln-tRNA(Gln) + 77 Glu-tRNA(Glu) + 55 Gly-tRNA(Gly) + 15 His-tRNA(His) + 73 Ile-tRNA(Ile) + 102 Leu-tRNA(Leu) + 77 Lys-tRNA(Lys) + 6 Met-tRNA(Met) + 59 Phe-tRNA(Phe) + 50 Pro-tRNA(Pro) + 94 Ser-tRNA(Ser) + 49 Thr-tRNA(Thr) + 9 Trp-tRNA(Trp) + 38 Tyr-tRNA(Tyr) + 82 Val-tRNA(Val) → 4146 H+ + 4146 phosphate + 2073 ADP + 2073 GDP + 81 tRNA(Ala) + 28 tRNA(Arg) + 52 tRNA(Asn) + 58 tRNA(Asp) + 2 tRNA(Cys) + 29 tRNA(Gln) + 77 tRNA(Glu) + 55 tRNA(Gly) + 15 tRNA(His) + 73 tRNA(Ile) + 102 tRNA(Leu) + 77 tRNA(Lys) + 6 tRNA(Met) + 59 tRNA(Phe) + 50 tRNA(Pro) + 94 tRNA(Ser) + 49 tRNA(Thr) + 9 tRNA(Trp) + 38 tRNA(Tyr) + 82 tRNA(Val) + YFR030W_peptide in the cytoplasm. r_YFR030W_peptide_translation, no gene assigned.
- 594 H2O + 297 ATP + 297 GTP + 10 Ala-tRNA(Ala) + 3 Arg-tRNA(Arg) + 3 Asn-tRNA(Asn) + 22 Asp-tRNA(Asp) + 2 Cys-tRNA(Cys) + 8 Gln-tRNA(Gln) + 36 Glu-tRNA(Glu) + 6 Gly-tRNA(Gly) + 7 His-tRNA(His) + 2 Ile-tRNA(Ile) + 11 Leu-tRNA(Leu) + 9 Lys-tRNA(Lys) + 3 Met-tRNA(Met) + 4 Phe-tRNA(Phe) + 3 Pro-tRNA(Pro) + 5 Thr-tRNA(Thr) + Trp-tRNA(Trp) + 4 Tyr-tRNA(Tyr) + 9 Val-tRNA(Val) → 594 H+ + 594 phosphate + 297 ADP + 297 GDP + 10 tRNA(Ala) + 3 tRNA(Arg) + 3 tRNA(Asn) + 22 tRNA(Asp) + 2 tRNA(Cys) + 8 tRNA(Gln) + 36 tRNA(Glu) + 6 tRNA(Gly) + 7 tRNA(His) + 2 tRNA(Ile) + 11 tRNA(Leu) + 9 tRNA(Lys) + 3 tRNA(Met) + 4 tRNA(Phe) + 3 tRNA(Pro) + 5 tRNA(Thr) + tRNA(Trp) + 4 tRNA(Tyr) + 9 tRNA(Val) + YFR033C_peptide in the cytoplasm. r_YFR033C_peptide_translation, no gene assigned.
- 1930 H2O + 965 ATP + 965 GTP + 29 Ala-tRNA(Ala) + 11 Arg-tRNA(Arg) + 14 Asn-tRNA(Asn) + 35 Asp-tRNA(Asp) + 5 Cys-tRNA(Cys) + 16 Gln-tRNA(Gln) + 27 Glu-tRNA(Glu) + 38 Gly-tRNA(Gly) + 9 His-tRNA(His) + 30 Ile-tRNA(Ile) + 44 Leu-tRNA(Leu) + 40 Lys-tRNA(Lys) + 13 Met-tRNA(Met) + 23 Phe-tRNA(Phe) + 26 Pro-tRNA(Pro) + 44 Ser-tRNA(Ser) + 25 Thr-tRNA(Thr) + 5 Trp-tRNA(Trp) + 15 Tyr-tRNA(Tyr) + 33 Val-tRNA(Val) → 1930 H+ + 1930 phosphate + 965 ADP + 965 GDP + 29 tRNA(Ala) + 11 tRNA(Arg) + 14 tRNA(Asn) + 35 tRNA(Asp) + 5 tRNA(Cys) + 16 tRNA(Gln) + 27 tRNA(Glu) + 38 tRNA(Gly) + 9 tRNA(His) + 30 tRNA(Ile) + 44 tRNA(Leu) + 40 tRNA(Lys) + 13 tRNA(Met) + 23 tRNA(Phe) + 26 tRNA(Pro) + 44 tRNA(Ser) + 25 tRNA(Thr) + 5 tRNA(Trp) + 15 tRNA(Tyr) + 33 tRNA(Val) + YFR044C_peptide in the cytoplasm. r_YFR044C_peptide_translation, no gene assigned.
- 1186 H2O + 593 ATP + 593 GTP + 22 Ala-tRNA(Ala) + 9 Arg-tRNA(Arg) + 15 Asn-tRNA(Asn) + 18 Asp-tRNA(Asp) + 9 Cys-tRNA(Cys) + 7 Gln-tRNA(Gln) + 19 Glu-tRNA(Glu) + 25 Gly-tRNA(Gly) + 7 His-tRNA(His) + 17 Ile-tRNA(Ile) + 31 Leu-tRNA(Leu) + 21 Lys-tRNA(Lys) + 8 Met-tRNA(Met) + 10 Phe-tRNA(Phe) + 8 Pro-tRNA(Pro) + 23 Ser-tRNA(Ser) + 15 Thr-tRNA(Thr) + 5 Trp-tRNA(Trp) + 8 Tyr-tRNA(Tyr) + 19 Val-tRNA(Val) → 1186 H+ + 1186 phosphate + 593 ADP + 593 GDP + 22 tRNA(Ala) + 9 tRNA(Arg) + 15 tRNA(Asn) + 18 tRNA(Asp) + 9 tRNA(Cys) + 7 tRNA(Gln) + 19 tRNA(Glu) + 25 tRNA(Gly) + 7 tRNA(His) + 17 tRNA(Ile) + 31 tRNA(Leu) + 21 tRNA(Lys) + 8 tRNA(Met) + 10 tRNA(Phe) + 8 tRNA(Pro) + 23 tRNA(Ser) + 15 tRNA(Thr) + 5 tRNA(Trp) + 8 tRNA(Tyr) + 19 tRNA(Val) + YFR047C_peptide in the cytoplasm. r_YFR047C_peptide_translation, no gene assigned.
- 1946 H2O + 973 ATP + 973 GTP + 32 Ala-tRNA(Ala) + 18 Arg-tRNA(Arg) + 18 Asn-tRNA(Asn) + 36 Asp-tRNA(Asp) + 4 Cys-tRNA(Cys) + 15 Gln-tRNA(Gln) + 35 Glu-tRNA(Glu) + 42 Gly-tRNA(Gly) + 9 His-tRNA(His) + 33 Ile-tRNA(Ile) + 48 Leu-tRNA(Leu) + 39 Lys-tRNA(Lys) + 14 Met-tRNA(Met) + 17 Phe-tRNA(Phe) + 25 Pro-tRNA(Pro) + 24 Ser-tRNA(Ser) + 29 Thr-tRNA(Thr) + 4 Trp-tRNA(Trp) + 16 Tyr-tRNA(Tyr) + 28 Val-tRNA(Val) → 1946 H+ + 1946 phosphate + 973 ADP + 973 GDP + 32 tRNA(Ala) + 18 tRNA(Arg) + 18 tRNA(Asn) + 36 tRNA(Asp) + 4 tRNA(Cys) + 15 tRNA(Gln) + 35 tRNA(Glu) + 42 tRNA(Gly) + 9 tRNA(His) + 33 tRNA(Ile) + 48 tRNA(Leu) + 39 tRNA(Lys) + 14 tRNA(Met) + 17 tRNA(Phe) + 25 tRNA(Pro) + 24 tRNA(Ser) + 29 tRNA(Thr) + 4 tRNA(Trp) + 16 tRNA(Tyr) + 28 tRNA(Val) + YFR053C_peptide in the cytoplasm. r_YFR053C_peptide_translation, no gene assigned.
- 1366 H2O + 683 ATP + 683 GTP + 25 Ala-tRNA(Ala) + 13 Arg-tRNA(Arg) + 9 Asn-tRNA(Asn) + 21 Asp-tRNA(Asp) + 4 Cys-tRNA(Cys) + 6 Gln-tRNA(Gln) + 20 Glu-tRNA(Glu) + 36 Gly-tRNA(Gly) + 9 His-tRNA(His) + 18 Ile-tRNA(Ile) + 44 Leu-tRNA(Leu) + 21 Lys-tRNA(Lys) + 10 Met-tRNA(Met) + 11 Phe-tRNA(Phe) + 14 Pro-tRNA(Pro) + 24 Ser-tRNA(Ser) + 22 Thr-tRNA(Thr) + 6 Trp-tRNA(Trp) + 9 Tyr-tRNA(Tyr) + 19 Val-tRNA(Val) → 1366 H+ + 1366 phosphate + 683 ADP + 683 GDP + 25 tRNA(Ala) + 13 tRNA(Arg) + 9 tRNA(Asn) + 21 tRNA(Asp) + 4 tRNA(Cys) + 6 tRNA(Gln) + 20 tRNA(Glu) + 36 tRNA(Gly) + 9 tRNA(His) + 18 tRNA(Ile) + 44 tRNA(Leu) + 21 tRNA(Lys) + 10 tRNA(Met) + 11 tRNA(Phe) + 14 tRNA(Pro) + 24 tRNA(Ser) + 22 tRNA(Thr) + 6 tRNA(Trp) + 9 tRNA(Tyr) + 19 tRNA(Val) + YFR055W_peptide in the cytoplasm. r_YFR055W_peptide_translation, no gene assigned.
- 1402 H2O + 701 ATP + 701 GTP + 27 Ala-tRNA(Ala) + 11 Arg-tRNA(Arg) + 20 Asn-tRNA(Asn) + 28 Asp-tRNA(Asp) + 5 Cys-tRNA(Cys) + 10 Gln-tRNA(Gln) + 13 Glu-tRNA(Glu) + 26 Gly-tRNA(Gly) + 10 His-tRNA(His) + 26 Ile-tRNA(Ile) + 26 Leu-tRNA(Leu) + 26 Lys-tRNA(Lys) + 9 Met-tRNA(Met) + 16 Phe-tRNA(Phe) + 19 Pro-tRNA(Pro) + 15 Ser-tRNA(Ser) + 18 Thr-tRNA(Thr) + 6 Trp-tRNA(Trp) + 10 Tyr-tRNA(Tyr) + 29 Val-tRNA(Val) → 1402 H+ + 1402 phosphate + 701 ADP + 701 GDP + 27 tRNA(Ala) + 11 tRNA(Arg) + 20 tRNA(Asn) + 28 tRNA(Asp) + 5 tRNA(Cys) + 10 tRNA(Gln) + 13 tRNA(Glu) + 26 tRNA(Gly) + 10 tRNA(His) + 26 tRNA(Ile) + 26 tRNA(Leu) + 26 tRNA(Lys) + 9 tRNA(Met) + 16 tRNA(Phe) + 19 tRNA(Pro) + 15 tRNA(Ser) + 18 tRNA(Thr) + 6 tRNA(Trp) + 10 tRNA(Tyr) + 29 tRNA(Val) + YGL001C_peptide in the cytoplasm. r_YGL001C_peptide_translation, no gene assigned.
- 4698 H2O + 2349 ATP + 2349 GTP + 76 Ala-tRNA(Ala) + 54 Arg-tRNA(Arg) + 73 Asn-tRNA(Asn) + 73 Asp-tRNA(Asp) + 17 Cys-tRNA(Cys) + 43 Gln-tRNA(Gln) + 64 Glu-tRNA(Glu) + 66 Gly-tRNA(Gly) + 13 His-tRNA(His) + 80 Ile-tRNA(Ile) + 119 Leu-tRNA(Leu) + 83 Lys-tRNA(Lys) + 29 Met-tRNA(Met) + 61 Phe-tRNA(Phe) + 39 Pro-tRNA(Pro) + 102 Ser-tRNA(Ser) + 62 Thr-tRNA(Thr) + 11 Trp-tRNA(Trp) + 25 Tyr-tRNA(Tyr) + 84 Val-tRNA(Val) → 4698 H+ + 4698 phosphate + 2349 ADP + 2349 GDP + 76 tRNA(Ala) + 54 tRNA(Arg) + 73 tRNA(Asn) + 73 tRNA(Asp) + 17 tRNA(Cys) + 43 tRNA(Gln) + 64 tRNA(Glu) + 66 tRNA(Gly) + 13 tRNA(His) + 80 tRNA(Ile) + 119 tRNA(Leu) + 83 tRNA(Lys) + 29 tRNA(Met) + 61 tRNA(Phe) + 39 tRNA(Pro) + 102 tRNA(Ser) + 62 tRNA(Thr) + 11 tRNA(Trp) + 25 tRNA(Tyr) + 84 tRNA(Val) + YGL006W_peptide in the cytoplasm. r_YGL006W_peptide_translation, no gene assigned.